A KEGG organism pathway
Organism: Calothrix sp. NIES-3974 (Prokaryotes > Bacteria > Cyanobacteriota > Calothrix)
Genes are placed on KEGG's reference pathway by orthology. The organism may not use every step.

[Reaction sequence 1]
(1) L-Serine => O-Acetyl-L-serine. L-Serine + Acetyl-CoA <=> O-Acetyl-L-serine + CoA (R00586, EC 2.3.1.30). Catalysed by serine O-acetyltransferase: NIES3974_16190, NIES3974_45320, NIES3974_12310.
(2) O-Acetyl-L-serine + Hydrogen sulfide => L-Cysteine. O-Acetyl-L-serine + Hydrogen sulfide <=> L-Cysteine + Acetate (R00897, EC 2.5.1.47). Catalysed by cysteine synthase: NIES3974_47460, NIES3974_04060, NIES3974_09050.

[Reaction sequence 2 (genes listed for only part of it)]
(1) Sulfate <=> Adenylyl sulfate. ATP + Sulfate <=> Diphosphate + Adenylyl sulfate (R00529, EC 2.7.7.4). Catalysed by sulfate adenylyltransferase: sat (NIES3974_00160).
(2) Adenylyl sulfate => 3'-Phosphoadenylyl sulfate. Reaction R00509. No gene is listed for this step.
(3) 3'-Phosphoadenylyl sulfate => Sulfite. Thioredoxin + 3'-Phosphoadenylyl sulfate <=> Thioredoxin disulfide + Sulfite + Adenosine 3',5'-bisphosphate (R02021, EC 1.8.4.8). Catalysed by phosphoadenosine phosphosulfate reductase: NIES3974_21040.
(4) Sulfite <=> Hydrogen sulfide. Hydrogen sulfide + 6 Oxidized ferredoxin + 3 H2O <=> Sulfite + 6 Reduced ferredoxin + 6 H+ (R00859, EC 1.8.7.1). Catalysed by sulfite reductase (ferredoxin): NIES3974_02000.

[Further reactions]
- Sulfate <=> Adenylyl sulfate. ADP + Sulfate <=> Orthophosphate + Adenylyl sulfate (R00530, EC 2.7.7.5). Catalysed by sulfate adenylyltransferase (ADP) / ATP adenylyltransferase: NIES3974_14840.
- 3'-Phosphoadenylyl sulfate => Adenylyl sulfate. 3'-Phosphoadenylyl sulfate + H2O <=> Adenylyl sulfate + Orthophosphate (R00508, EC 3.1.3.7). Catalysed by 3'(2'), 5'-bisphosphate nucleotidase: NIES3974_08310.
- Hydrogen sulfide => Polysulfide. n Hydrogen sulfide + n Quinone <=> Polysulfide + n Hydroquinone (R10152, EC 1.8.5.4). Catalysed by sulfide:quinone oxidoreductase: NIES3974_21110.
- Thiosulfate => Sulfite. Thiosulfate + Cyanide ion <=> Sulfite + Thiocyanate (R01931, EC 2.8.1.1). Catalysed by thiosulfate/3-mercaptopyruvate sulfurtransferase: NIES3974_23370.
- L-Homoserine => O-Succinyl-L-homoserine. Succinyl-CoA + L-Homoserine <=> CoA + O-Succinyl-L-homoserine (R01777, EC 2.3.1.46). Catalysed by homoserine O-acetyltransferase/O-succinyltransferase: NIES3974_14970.

[Other genes on the map]
- NIES3974_14990: sulfate ABC transporter periplasmic sulfate-binding protein [K23163]
- NIES3974_14960: sulfate ABC transporter permease protein CysT [K02046]
- NIES3974_14950: sulfate ABC transporter inner membrane subunit [K02047]
- NIES3974_17320: sulfate ABC transporter ATPase subunit [K02045; EC 7.3.2.3]

Name of this pathway: Sulfur metabolism - Calothrix sp. NIES-3974
KEGG pathway cals00920
Class: Metabolism > Energy metabolism

[Modules complete in this genome]
- Cysteine biosynthesis, serine => cysteine (M00021)
